33029.14 (emmamglass/ProbioticsAndWomensHealth): Reactions with no subsystem
Organism: Anaerococcus hydrogenalis
95 reactions and 68 genes.
Identifiers like apr:Apre_0971 are KEGG genes, often of other species, which seem to stand in for this genome's matching genes.

1. Purine-Nucleoside:Phosphate Ribosyltransferase (rxn01684_c), EC 2.4.2.1
   Purine + Ribose 1-phosphate -> Phosphate + Nebularine  (cytosol)
   Genes: apr:Apre_0971

2. 3'(2'),5'-BISPHOSPHATE-NUCLEOTIDASE-RXN (rxn32810_c), EC 3.1.3.7
   Adenosine 3-5-bisphosphate + H2O -> AMP + Phosphate  (cytosol)
   Genes: dat:HRM2_10850 or cpat:CLPA_c20350 or apr:Apre_0611

3. Udp-Glucose:1,2-Diacyl-3-O-(Alpha-D-Glucopyranosyl)-Sn-Glycerol (1->2) Glucosyltransferase (rxn06869_c), EC 2.4.1.208
   1,2-Diacyl-3-O-(alpha-D-glucopyranosyl)-sn-glycerol + UDP-glucose <-> Glcalpha1->2Glcalpha1->3acyl2Gro + UDP  (cytosol)
   Genes: esr:ES1_03710 or apr:Apre_0160

4. ATP:adenylylsulfate 3'-phosphotransferase (rxn03372_c), EC 2.7.1.25
   Adenylylselenate + ATP <-> 3'-Phosphoadenylylselenate + ADP + H+  (cytosol)
   Genes: ahu:A6A40_03165 or ctyk:CTK_C12920 or hoe:IMCC20628_04704 or abs:AZOBR_140268 or age:AA314_06455

5. Pled (rxn26310_c), EC 2.7.7.65
   2 GTP <-> cdiGMP + 2 PPi + 2 H+  (cytosol)
   Genes: ank:AnaeK_3557 or mev:Metev_1159 or sur:STAUR_2299 or gba:J421_2715 or kst:KSMBR1_1896 or ddf:DEFDS_0225 or mev:Metev_1574 or tjr:TherJR_1765 or mzi:HWN40_06070 or nap:C3L23_00405 or caby:Cabys_1654

6. Acetaldehyde oxime hydro-lyase (rxn02030_c), EC 4.99.1.5
   Aldoxime <-> R-CN + H2O  (cytosol)
   Genes: noh:G5V57_16060

7. Aconitate Hydratase, Glyoxysome (rxn35518_c), EC 4.2.1.3
   Citrate <-> Isocitrate  (cytosol)
   Genes: apr:Apre_1102

8. Atp:L-Selenomethione S-Adenosyltransferase (rxn03264_c), EC 2.5.1.6
   H2O + ATP + Selenomethionine <-> Se-Adenosylselenomethionine + Phosphate + PPi + H+  (cytosol)
   Genes: absi:A9CBEGH2_04770 or apr:Apre_0177

9. (FeFe)-hydrogenase (rxn35454_c), EC 1.12.7.2, 1.12.99.-
   2 H+ + 2 Reducedferredoxin <-> H2 + 2 Oxidizedferredoxin  (cytosol)
   Genes: dat:HRM2_26580 or nth:Nther_0884

10. nitrogenase (rxn10580_c)
   8 ferredoxin (reduced) 2[4Fe-4S] + 32 H2O + 32 ATP + N2 <-> 8 ferredoxin (oxidized) 2[4Fe-4S] + 32 ADP + 32 Phosphate + 2 NH3 + 22 H+ + H2  (cytosol)

11. RXN-11289 (rxn28184_c)
   Isopentenyldiphosphate + DMAPP + H2 <-> neryl diphosphate + PPi + 4 H+  (cytosol)

12. RXN-11280 (rxn28180_c)
   neryl diphosphate + 3 H+ <-> neryl cation + PPi  (cytosol)

13. RXN-11281 (rxn28181_c)
   neryl cation <-> alpha-terpinyl cation + H2  (cytosol)

14. 1,2-Dihydroxy-1,2-dihydrophenylacetyl-CoA Hydratase/Isomerase/Ketothiolase complex (rxn12772_c)
   1,2-Dihydroxy-1,2-dihydrophenylacetyl-CoA + 2 H2O + CoA <-> Acetyl-CoA + H+ + (3S)-3-Hydroxyadipyl-CoA + H2  (cytosol)

15. Cofactor Pool (cofactor_rxn)
   0.005 BIOT + 0.005 Mn2+ + 0.005 Ca2+ + 0.005 PAN + 0.005 Pyridoxol + 0.005 Folate + 0.005 Nicotinamide + 0.005 ABEE + 0.005 Riboflavin + 0.005 Thiamin + 0.005 Co2+ + 0.005 Mg + 0.005 Na+ + 0.005 Fe2+ + 0.005 K+ + 0.005 Cl- + 0.005 Acetyl-CoA + 0.0005 CoA + 0.0005 FAD + 0.005 NAD + 0.005 NADH + 0.005 NADP + 0.005 NADPH + 0.005 ATP + 0.005 ADP + 0.5 Phosphate + 0.005 PPi + 0.005 GTP + 0.005 GDP -> Cofactor Pool  (cytosol)

16. Biomass Reaction (biomass_GmPos)
   0.4 Protein biosynthesis + 0.15 RNA transcription + 0.05 DNA replication + 0.05 Lipid + 0.2 Cell Wall polymer + 0.2 Cofactor Pool + 20 H2O + 20 ATP -> Biomass + 20 ADP + 20 Phosphate  (cytosol)

17. Fatty acid oxidation (Dodecanoate, Lauric Acid, C12:0) (rxn30478_c)
   5 NADH + PPi + AMP + 6 Acetyl-CoA + 6 H+ + 5 FADH2 -> 5 H2O + ATP + 5 NAD + 6 CoA + 5 FAD + ddca  (cytosol)

18. FA_Synth (rxn30666_c)
   H2O + 7 ATP + 14 NADPH + 8 Acetyl-CoA + 6 H+ -> 14 NADP + 7 ADP + 7 Phosphate + 8 CoA + Palmitate  (cytosol)

19. Lysophospholipase L2 (2-acylglycerophosphotidate, n-C16:0) (rxn08820_c), EC 3.1.1.5
   2-hexadecanoyl-sn-glycerol 3-phosphate + H2O <-> Palmitate + 2 H+ + Glycerol-3-phosphate  (cytosol)

20. Phosphatidylglycerol synthase (n-C16:0) (rxn09111_c), EC 2.7.8.5
   CDP-1,2-dihexadecanoylglycerol + Glycerol-3-phosphate <-> Phosphatidylglycerophosphate dihexadecanoyl + CMP  (cytosol)

21. Lipid composition (lipid_rxn)
   0.005 Phosphatidylglycerophosphate ditetradecanoyl + 0.005 Diglucosyl-1,2 dipalmitoylglycerol + 0.005 Diglucosyl-1,2 dimyristoylglycerol + 0.005 Monoglucosyl-1,2 dipalmitoylglycerol + 0.005 Monoglucosyl-1,2 dimyristoylglycerol + 0.005 Phosphatidylglycerophosphate dihexadecanoyl + 0.005 Phosphatidylglycerol dioctadecanoyl -> Lipid  (cytosol)

22. glycerol-3-phosphate acyltransferase (C18:0) (rxn08551_c), EC 2.3.1.15
   Octadecanoyl-ACP + H+ + Glycerol-3-phosphate <-> 1-octadecanoyl-sn-glycerol 3-phosphate + ACP  (cytosol)

23. 1-tetradecanoyl-sn-glycerol 3-phosphate O-acyltransferase (n-C14:0) (rxn08084_c), EC 2.3.1.51
   1-tetradecanoyl-sn-glycerol 3-phosphate + H+ + Myristoyl-ACP <-> 1,2-ditetradecanoyl-sn-glycerol 3-phosphate + ACP  (cytosol)

24. fatty-acyl-ACP synthase (n-C12:0ACP), mitochondrial (rxn09439_c)
   2 NADPH + 2 H+ + Decanoyl-ACP + Malonyl-acyl-carrierprotein- <-> H2O + 2 NADP + CO2 + Dodecanoyl-ACP + ACP  (cytosol)

25. glycerol-3-phosphate acyltransferase (C16:0) (rxn08549_c), EC 2.3.1.15
   Palmitoyl-ACP + 2 H+ + Glycerol-3-phosphate <-> 1-hexadecanoyl-sn-glycerol 3-phosphate + ACP  (cytosol)

26. Fatty Acid Biosynthesis (N-C18:0) (rxn10954_c)
   16 NADPH + 15 H+ + Acetoacetyl-ACP + 7 Malonyl-acyl-carrierprotein- <-> 8 H2O + 16 NADP + 7 CO2 + 7 ACP + Octadecanoyl-ACP  (cytosol)

27. 1-hexadecanoyl-sn-glycerol 3-phosphate O-acyltransferase (n-C16:0) (rxn08086_c), EC 2.3.1.51
   1-hexadecanoyl-sn-glycerol 3-phosphate + H+ + Palmitoyl-ACP <-> 1,2-dihexadecanoyl-sn-glycerol 3-phosphate + ACP  (cytosol)

28. 1-octadecanoyl-sn-glycerol 3-phosphate O-acyltransferase (n-C18:0) (rxn08088_c), EC 2.3.1.51
   1-octadecanoyl-sn-glycerol 3-phosphate + 2 H+ + Octadecanoyl-ACP <-> 1,2-dioctadecanoyl-sn-glycerol 3-phosphate + ACP  (cytosol)

29. glycerol-3-phosphate acyltransferase (C14:0) (rxn08547_c), EC 2.3.1.15
   Glycerol-3-phosphate + Myristoyl-ACP <-> ACP + 1-tetradecanoyl-sn-glycerol 3-phosphate  (cytosol)

30. fatty-acyl-ACP synthase (n-C10:0ACP), mitochondrial (rxn09442_c)
   2 NADPH + 2 H+ + Octanoyl-ACP + Malonyl-acyl-carrierprotein- <-> H2O + 2 NADP + CO2 + Decanoyl-ACP + ACP  (cytosol)

31. fatty acyl-ACP synthase (n-C8:0ACP), mitochondrial, lumped reaction (rxn09422_c)
   6 NADPH + 6 H+ + 3 Malonyl-acyl-carrierprotein- + Acetyl-ACP <-> 3 H2O + 6 NADP + 3 CO2 + Octanoyl-ACP + 3 ACP  (cytosol)

32. Fatty acid biosynthesis (n-C14:0) (rxn10097_c)
   12 NADPH + 12 H+ + Acetoacetyl-ACP + 5 Malonyl-acyl-carrierprotein- <-> 6 H2O + 12 NADP + 5 CO2 + Myristoyl-ACP + 5 ACP  (cytosol)

33. fatty-acyl-ACP synthase (n-C18:2ACP), mitochondrial (rxn09425_c)
   4 NADPH + 2 O2 + 4 H+ + Malonyl-acyl-carrierprotein- + Palmitoyl-ACP <-> Octadecynoyl-ACP + 5 H2O + 4 NADP + CO2 + ACP  (cytosol)

34. Fatty acid biosynthesis (n-C18:2) (rxn30458_c)
   14 NADPH + 13 H+ + Acetoacetyl-ACP + 7 Malonyl-acyl-carrierprotein- <-> 8 H2O + 14 NADP + 7 CO2 + 7 ACP + Octadecynoyl-ACP  (cytosol)

35. cardiolipin hydrolase (periplasm, n-C18:0) (rxn08224_c)
   cardiolipin tetraoctadecanoyl + H2O <-> 1,2-dioctadecanoyl-sn-glycerol 3-phosphate + Phosphatidylglycerol dioctadecanoyl  (cytosol)

36. cardiolipin synthase (periplasmic, n-C18:0) (rxn08231_c)
   2 Phosphatidylglycerol dioctadecanoyl <-> cardiolipin tetraoctadecanoyl + Glycerol  (cytosol)

37. CDP-diacylglycerol synthetase (n-C16:0) (rxn08309_c), EC 2.7.7.41
   1,2-dihexadecanoyl-sn-glycerol 3-phosphate + CTP <-> PPi + H+ + CDP-1,2-dihexadecanoylglycerol  (cytosol)

38. diacylglycerol kinase (n-C16:0) (rxn34879_c), EC 2.7.1.107
   ATP + 1,2-Diacyl-sn-glycerol dihexadecanoyl <-> ADP + 1,2-dihexadecanoyl-sn-glycerol 3-phosphate  (cytosol)

39. Phospholipase A1 (phosphatidate, n-C16:0) (periplasm) (rxn09126_c), EC 3.1.1.32
   H2O + 1,2-dihexadecanoyl-sn-glycerol 3-phosphate <-> H+ + Palmitate + 2-hexadecanoyl-sn-glycerol 3-phosphate  (cytosol)

40. diacylglycerol kinase (n-C14:0) (rxn08295_c), EC 2.7.1.107
   1,2-Diacyl-sn-glycerol ditetradecanoyl + ATP <-> ADP + 1,2-ditetradecanoyl-sn-glycerol 3-phosphate  (cytosol)

41. CDP-diacylglycerol synthetase (n-C14:0) (rxn08307_c), EC 2.7.7.41
   CTP + 1,2-ditetradecanoyl-sn-glycerol 3-phosphate <-> PPi + H+ + CDP-1,2-ditetradecanoylglycerol  (cytosol)

42. Phosphatidylglycerol synthase (n-C14:0) (rxn09109_c), EC 2.7.8.5
   CDP-1,2-ditetradecanoylglycerol + Glycerol-3-phosphate <-> CMP + Phosphatidylglycerophosphate ditetradecanoyl  (cytosol)

43. rxn41598_c, EC 1.18.6.2
   12 Reduced-ferredoxins + 40 H2O + 40 ATP + N2 <-> 12 Oxidized-ferredoxins + 40 ADP + 40 Phosphate + 2 NH3 + 26 H+ + 3 H2  (cytosol)

44. Phenylacetyl-CoA oxygenase/reductase (rxn12776_c)
   O2 + Phenylacetyl-CoA + H2 <-> 1,2-Dihydroxy-1,2-dihydrophenylacetyl-CoA  (cytosol)

45. RXN-11287 (rxn28183_c)
   alpha-terpinyl cation <-> (-)-beta-Phellandrene + H+  (cytosol)

46. 2-oxoglutarate synthase (reversible) (rxn10585_c)
   CoA + 2-Oxoglutarate + 2 ferredoxin (oxidized) 2[4Fe-4S] <-> CO2 + H+ + Succinyl-CoA + 2 ferredoxin (reduced) 2[4Fe-4S]  (cytosol)

47. indolepyruvate ferredoxin oxidoreductase (phenylpyvurate) (rxn10562_c)
   CoA + Phenylpyruvate + 2 ferredoxin (oxidized) 2[4Fe-4S] <-> CO2 + H+ + Phenylacetyl-CoA + 2 ferredoxin (reduced) 2[4Fe-4S]  (cytosol)

48. 2-dehydro-L-idonate:NADP+ 5-oxidoreductase (rxn15833_c), EC 1.1.1.274
   2-Dehydro-D-galactonate + NADP <-> 2,5-diketo-D-gluconate + NADPH + H+  (cytosol)
   Genes: ccau:EG346_00625

49. 2-Propyn-1-al:NAD+ oxidoreductase (rxn32956_c), EC 1.2.1.3
   2-Propyn-1-al + H2O + NAD <-> Propynoate + NADH + 2 H+  (cytosol)
   Genes: apr:Apre_0503

50. 3alpha,7alpha-Dihydroxy-5beta-cholestan-26-al:NAD+ oxidoreductase (rxn33557_c), EC 1.2.1.3
   3alpha,7alpha-Dihydroxy-5beta-cholestan-26-al + H2O + NAD <-> 3alpha,7alpha-Dihydroxy-5beta-cholestanate + NADH + 2 H+  (cytosol)
   Genes: apr:Apre_0503

51. precorrin-6Y C5,15-methyltransferase (decarboxylating) (rxn04051_c), EC 2.1.1.132
   Cobalt-precorrin 6B + 2 S-Adenosyl-L-methionine <-> Cobalt-precorrin 8 + CO2 + 2 S-Adenosyl-homocysteine + H+  (cytosol)
   Genes: lin:lin1159

52. NADH:(quinone-acceptor) oxidoreductase (rxn06429_c), EC 1.6.5.2
   Vitamin K + NADH + H+ <-> Reduced Vitamin K + NAD  (cytosol)
   Genes: gme:Gmet_1106 or dat:HRM2_16600 or vig:BKP57_09030

53. dTDPglucose 4-epimerase (rxn32605_c), EC 5.1.3.2
   dTDPglucose <-> dTDP-galactose  (cytosol)
   Genes: elim:B2M23_15690 or apr:Apre_1672

54. ATP:N-acetyl-D-glucosamine 1-phosphotransferase (rxn15882_c), EC 2.7.1.162
   N-Acetyl-beta-D-glucosamine + ATP <-> 2-acetamido-2-deoxy-1-O-phosphonato-alpha-D-glucopyranose + ADP + H+  (cytosol)
   Genes: mro:MROS_1678 or rhz:RHPLAN_03470

55. O3-Acetyl-L-serine acetate-lyase (adding hydrogen sulfide) (rxn33241_c), EC 2.5.1.47, 2.5.1.49
   H2S2O3 + O-Acetyl-L-serine + trdrd <-> Sulfite + Acetate + H+ + L-Cysteine + trdox  (cytosol)
   Genes: apr:Apre_0955 or apr:Apre_0281

56. Hydrogen Sulfide Nadp Oxidoreductase (rxn31408_c)
   3 H2O + NADP + H2S <-> NADPH + 5 H+ + Sulfite  (cytosol)
   Genes: tmt:Tmath_0399 or csep:CP523_07190 or cbv:U729_380

57. Amp,Sulfite:Thioredoxin-Disulfide Oxidoreductase(Adenosine-5'-Phosphosulfate-Forming) (rxn05256_c), EC 1.8.4.10
   APS + trdrd <-> AMP + H+ + Sulfite + trdox  (cytosol)

58. Protein biosynthesis (protein_rxn)
   0.5 L-Alanine + 0.25 L-Arginine + 0.5 L-Asparagine + 0.5 L-Aspartate + 0.05 L-Cysteine + 0.25 L-Glutamine + 0.5 L-Glutamate + 0.5 Glycine + 0.05 L-Histidine + 0.5 L-Isoleucine + 0.5 L-Leucine + 0.5 L-Lysine + 0.25 L-Methionine + 0.5 L-Phenylalanine + 0.25 L-Proline + 0.5 L-Serine + 0.5 L-Threonine + 0.05 L-Tryptophan + 0.25 L-Tyrosine + 0.5 L-Valine + H2O + 20 ATP -> Protein biosynthesis + 20 ADP + 20 Phosphate  (cytosol)

59. Udp Glucose Nad 6 Oxidoreductase (rxn31394_c)
   H2O + NAD + UDP-glucose -> UDPglucuronate + NADH + 4 H+  (cytosol)
   Genes: apr:Apre_1256

60. N-Acetylmuramoyl-Ala amidohydrolase (rxn02875_c), EC 3.5.1.28
   N-Acetylmuramoyl-Ala + H2O <-> N-Acetyl-D-muramoate + L-Alanine  (cytosol)
   Genes: cth:Cthe_0605 or got:AXE85_03085 or stc:str2006 or scg:SCI_1219 or cno:NT01CX_2157 or psyo:PB01_04680 or bcy:Bcer98_3449 or geq:CG018_04855 or roc:HF520_02550

61. Ornithine Ketoacid Aminotransferase (rxn38907_c), EC 2.6.1.13
   Pyruvate + Ornithine <-> L-Alanine + L-Glutamate5-semialdehyde  (cytosol)

62. Acylphosphatase (rxn34191_c), EC 3.6.1.7
   1,3-Bisphospho-D-glycerate + H2O -> Phosphate + H+ + 3-Phosphoglycerate  (cytosol)
   Genes: apr:Apre_0986

63. B-Galactosidase (rxn29965_c), EC 3.2.1.108, 3.2.1.23
   Galactose + D-Glucose -> LACT + H2O  (cytosol)
   Genes: strn:SNAG_0666

64. tRNA-guanine:queuine tRNA-ribosyltransferase (rxn06485_c), EC 2.4.2.29
   Base Q + tRNA guanine <-> tRNA queuine + Guanine  (cytosol)
   Genes: psf:PSE_3210 or apr:Apre_0907

65. CTP:tRNA cytidylyltransferase (rxn16221_c), EC 2.7.7.72
   tRNA with a 3' cytidine + CTP <-> tRNA with a 3' CC + PPi + H+  (cytosol)
   Genes: apr:Apre_0372

66. ATP:tRNA adenylyltransferase (rxn16223_c), EC 2.7.7.72
   tRNA with a 3' CC + ATP <-> tRNA with a 3' CCA end + PPi + H+  (cytosol)
   Genes: apr:Apre_0372

67. [enzyme]-S-sulfanylcysteine:tRNA-uridine sulfurtransferase(ATP-hydrolysing) (rxn14132_c), EC 2.8.1.4
   tRNA uridine + C15812 + ATP <-> tRNA containing s2U + C15811 + PPi + AMP  (cytosol)
   Genes: apr:Apre_0566

68. Monocarboxylic acid amide amidohydrolase (rxn06522_c), EC 3.5.1.4
   Monocarboxylic acid amide + H2O <-> NH3 + Carboxylic acid  (cytosol)
   Genes: vei:Veis_0353 or lagg:B0E33_10030

69. UDP-glucose:ditrans,octacis-undecaprenyl-phosphate glucose phosphotransferase (rxn16485_c), EC 2.7.8.31
   (2Z,6Z,10Z,14Z,18Z,22Z,26Z,30Z,34E,38E)-3,7,11,15,19,23,27,31,35,39,43-undecamethyltetratetraconta-2,6,10,14,18,22,26,30,34,38,42-undecaen-1-yl phosphate + UDP-glucose <-> alpha-D-Glucopyranosyl-diphospho-ditrans,octacis-undecaprenol + UMP  (cytosol)
   Genes: boa:Bovatus_00228 or bbt:BBta_1068

70. 4-(phosphonooxy)threonine:NAD oxidoreductase (rxn11663_c), EC 1.1.1.262
   NAD + 4-(Phosphonooxy)-threonine -> NADH + CO2 + 3-Amino-2-oxopropyl phosphate  (cytosol)
   Genes: rhk:Kim5_PC00514

71. (S)-2-Acetolactate pyruvate-lyase (carboxylating) (rxn34626_c), EC 2.2.1.6
   2-Hydroxyethyl-ThPP + Pyruvate <-> (2S)-2-hydroxy-2-methyl-3-oxobutanoate + TPP  (cytosol)
   Genes: ped:ING2D1G_1217 or bhan:CGC63_06175

72. (S)-2-Aceto-2-hydroxybutanoate pyruvate-lyase (carboxylating) (rxn31792_c), EC 2.2.1.6
   2-Oxobutyrate + 2-Hydroxyethyl-ThPP <-> 2-Aceto-2-hydroxybutanoate + TPP  (cytosol)
   Genes: ped:ING2D1G_1217 or bhan:CGC63_06175

73. 2-Acetolactate pyruvate-lyase (carboxylating) (rxn33391_c), EC 2.2.1.6
   Pyruvate + 2-Hydroxyethyl-ThPP <-> TPP + ALCTT  (cytosol)
   Genes: ped:ING2D1G_1217 or bhan:CGC63_06175

74. Fructokinase (rxn33497_c), EC 2.7.1.1, 2.7.1.4
   ATP + D-Fructose <-> ADP + H+ + D-fructose-6-phosphate  (cytosol)
   Genes: apr:Apre_0154

75. Alpha-Amylase, Amy3, Putative / 1,4-Alpha-D-Glucan Glucanohydrolase, Putative (rxn31228_c), EC 3.2.1.1
   Starch <-> Dextrin  (cytosol)
   Genes: apr:Apre_1537

76. RNA transcription (rna_rxn)
   0.5 CTP + 0.5 UTP + 2 ATP + 0.5 GTP + H2O -> RNA transcription + 2 ADP + 2 Phosphate + PPi  (cytosol)

77. Sodium Pump (rxn18910_c), EC 3.6.3.9, 7.2.2.l
   3 Na+ [extracellular] + H2O [extracellular] + ATP [cytosol] + 2 K+ [extracellular] <-> 2 K+ [cytosol] + 3 Na+ [cytosol] + ADP [cytosol] + Phosphate [cytosol] + H+ [cytosol]

78. rxn44864_c
   L-Tyrosine <-> Phenol + Dehydroalanine  (cytosol)

79. DNA replication (dna_rxn)
   dATP + 0.5 dCTP + TTP + 0.5 dGTP + 4 ATP + H2O -> DNA replication + 4 ADP + 4 Phosphate + PPi  (cytosol)

80. myristoyl-UDP-glucosyltransferase (monoglucosyl) (rxn10281_c)
   UDP-glucose + 1,2-Diacyl-sn-glycerol ditetradecanoyl <-> UDP + Monoglucosyl-1,2 dimyristoylglycerol  (cytosol)

81. myristoyl-UDP-glucosyltransferase (diglucosyl) (rxn10272_c)
   UDP-glucose + Monoglucosyl-1,2 dimyristoylglycerol <-> UDP + Diglucosyl-1,2 dimyristoylglycerol  (cytosol)

82. 4-Aminobenzoate Hydroxylase (rxn18920_c), EC 1.14.13.27
   ABEE + O2 + 2 H+ + NADH-P-OR-NOP <-> p-Aminophenol + H2O + CO2 + NAD(P)+  (cytosol)

83. Nitric Oxide,Nad(P)H:Oxygen Oxidoreductase (rxn20769_c), EC 1.14.12.17
   2 NO + 2 O2 + NADH-P-OR-NOP <-> 2 Nitrate + H+ + NAD(P)+  (cytosol)

84. Nitrite:Nitrite Oxidoreductase (rxn16597_c), EC 1.7.6.1
   3 Nitrite <-> H2O + H+ + Nitrate + 2 NO  (cytosol)

85. alcohol dehydrogenase [NAD(P)+] (rxn35957_c), EC 1.1.1.71
   NADP + H+ + Fenchyl alcohol <-> (R)-(+)-Citronellal + NADPH  (cytosol)

86. Aldehyde Dehydrogenase [Nad(P)+] (rxn36480_c), EC 1.2.1.5
   H2O + NAD + (R)-(+)-Citronellal <-> NADH + Decanoate  (cytosol)

87. palmitoyl-UDP-glucosyltransferase (monoglucosyl) (rxn10280_c)
   1,2-Diacyl-sn-glycerol dihexadecanoyl + UDP-glucose <-> UDP + Monoglucosyl-1,2 dipalmitoylglycerol  (cytosol)

88. palmitoyl-UDP-glucosyltransferase (diglucosyl) (rxn10271_c)
   UDP-glucose + Monoglucosyl-1,2 dipalmitoylglycerol <-> UDP + Diglucosyl-1,2 dipalmitoylglycerol  (cytosol)

89. protoporphyrinogen oxidase anaerobic (rxn13893_c)
   ProtoporphyrinogenIX <-> 6 H+ + Protoporphyrin  (cytosol)

90. Protoporphyrinogen oxidase (rxn28460_c), EC 1.3.3.4
   3 O2 + 6 H+ + ProtoporphyrinogenIX <-> 6 H2O + Protoporphyrin  (cytosol)

91. protoporphyrinogen oxidase (anaerobic) (rxn09180_c), EC 1.3.3.4
   3 Fumarate + ProtoporphyrinogenIX <-> 3 Succinate + Protoporphyrin  (cytosol)

92. Teichoic acid biosynthesis (teichoicacid_rxn)
   N-Acetyl-beta-D-mannosaminyl-1,4-N-acetyl-D- glucosaminyldiphosphoundecaprenol + CDPglycerol -> CMP + Teichoic acid  (cytosol)

93. Gram positive cell wall biosynthesis (GmPos_cellwall)
   0.05 Teichoic acid + 1.5 generic peptidoglycan (mass) -> Cell Wall polymer  (cytosol)

94. Peptidoglycan synthesis (peptidoglycan_rxn)
   Undecaprenyl-diphospho-N-acetylmuramoyl-(N-acetylglucosamine)-L-alanyl-gamma-D-glutamyl-L-lysyl-D-alanyl-D-alanine + Undecaprenyl-diphospho-N-acetylmuramoyl--N-acetylglucosamine-L-ala-D-glu-meso-2-6-diaminopimeloyl-D-ala-D-ala + 4 ATP + H2O -> generic peptidoglycan (mass) + Bactoprenyl diphosphate + 0.5 D-Alanine + 4 ADP + 4 Phosphate  (cytosol)

95. Glutamyl-tRNA Reductase (rxn34011_c), EC 1.2.1.70, 6.1.1.17
   8 ATP + 8 NADPH + 8 L-Glutamate -> 8 NADP + 8 PPi + 8 AMP + 8 L-Glutamate1-semialdehyde  (cytosol)